Nucleotide Metabolism in an organism or community that the file does not name
Subsystem of SRR9220605.asm1 (Gibbons-Lab/2021_microbiome_course_data), a genome-scale metabolic model of an organism or community that the file does not name. It holds 41 reactions and 18 genes.
The model file names no subsystems; reactions are grouped by the subsystem or pathway that their identifiers have in BiGG, VMH, KEGG or MetaCyc, so a group may be only a fragment of its pathway.

1. Adenylate kinase (Inorganic triphosphate), EC 2.7.4.3
   AMP + Inorganic triphosphate <=> ADP + Diphosphate  (cytosol)
   Genes: k141_324_92

2. Adenylate kinase (Inorganic triphosphate)
   AMP + Inorganic triphosphate <=> ADP + Diphosphate  (cytosol)
   Genes: k141_324_92

3. ADPribose diphosphatase
   ADPribose + H2O => AMP + Alpha-D-Ribose 5-phosphate + 2 H+  (cytosol)
   Genes: k141_211_53

4. NCAIR synthetase and NCAIR mutase
   5-amino-1-(5-phospho-D-ribosyl)imidazole + ATP + Bicarbonate => 5-amino-1-(5-phospho-D-ribosyl)imidazole-4-carboxylate + ADP + H+ + Phosphate  (cytosol)
   Genes: k141_324_149 and k141_324_150

5. ATP pyridoxal 5'-phosphotransferase
   ATP + Pyridoxamine => ADP + Pyridoxamine 5'-phosphate + H+  (cytosol)
   Genes: k141_53_353

6. Carbamate kinase
   ATP + CO2 + Ammonium => ADP + Carbamoyl phosphate + 2 H+  (cytosol)
   Genes: k141_93_17

7. DTTP cytidine 5'-phosphotransferase
   Cytidine + DTTP <=> CMP + DTDP + H+  (cytosol)
   Genes: k141_53_372

8. CTP synthase  NH3, EC 6.3.4.2
   ATP + Ammonium + UTP => ADP + CTP + 2 H+ + Phosphate  (cytosol)
   Genes: k141_93_123

9. Cytidine kinase (ATP)
   ATP + Cytidine => ADP + CMP + H+  (cytosol)
   Genes: k141_53_372

10. Cytidine kinase (GTP)
   Cytidine + GTP => CMP + GDP + H+  (cytosol)
   Genes: k141_53_372

11. Cytidylate kinase (dCMP,dGTP)
   Cytidine + DGTP <=> CMP + DGDP + H+  (cytosol)
   Genes: k141_53_372

12. DATP cytidine 5'-phosphotransferase
   Cytidine + DATP => CMP + DADP + H+  (cytosol)
   Genes: k141_53_372

13. DATP uridine 5'-phosphotransferase
   DATP + Uridine => DADP + UMP + H+  (cytosol)
   Genes: k141_53_372

14. DCTP cytidine 5'-phosphotransferase
   Cytidine + DCTP => CMP + DCDP + H+  (cytosol)
   Genes: k141_53_372

15. DGTP uridine 5'-phosphotransferase
   DGTP + Uridine => DGDP + UMP + H+  (cytosol)
   Genes: k141_53_372

16. Dihydoorotic acid dehydrogenase NAD
   (S)-Dihydroorotate + NAD+ => H+ + NADH + Orotate  (cytosol)
   Genes: k141_388_48

17. Deoxyribokinase
   ATP + Deoxyribose => 2-Deoxy-D-ribose 5-phosphate + ADP + H+  (cytosol)
   Genes: k141_393_271

18. DTTP uridine 5'-phosphotransferase
   DTTP + Uridine => DTDP + UMP + H+  (cytosol)
   Genes: k141_53_372

19. DUTP cytidine 5'-phosphotransferase
   Cytidine + DUTP => CMP + DUDP + H+  (cytosol)
   Genes: k141_53_372

20. DUTP diphosphatase
   DUTP + H2O => DUMP + Diphosphate + H+  (cytosol)
   Genes: k141_393_109

21. 5'-nucleotidase (dUMP)
   DUMP + H2O => Deoxyuridine + Phosphate  (cytosol)
   Genes: k141_324_97

22. Deoxyuridine phosphorylase
   Deoxyuridine + Phosphate <=> 2-Deoxy-D-ribose 1-phosphate + Uracil  (cytosol)
   Genes: k141_237_26 or k141_237_28

23. Purine-nucleoside phosphorylase (Deoxyadenosine)
   Deoxyadenosine + Phosphate <=> 2-Deoxy-D-ribose 1-phosphate + Adenine  (cytosol)
   Genes: k141_237_26

24. Purine-nucleoside phosphorylase (Deoxyguanosine)
   Deoxyguanosine + Phosphate <=> 2-Deoxy-D-ribose 1-phosphate + Guanine  (cytosol)
   Genes: k141_237_26

25. Purine-nucleoside phosphorylase (Deoxyinosine)
   Deoxyinosine + Phosphate <=> 2-Deoxy-D-ribose 1-phosphate + Hypoxanthine  (cytosol)
   Genes: k141_237_26

26. Purine-nucleoside phosphorylase (Inosine)
   Inosine + Phosphate <=> Hypoxanthine + Alpha-D-Ribose 1-phosphate  (cytosol)
   Genes: k141_237_26

27. Purine-nucleoside phosphorylase (Adenosine)
   Adenosine + Phosphate <=> Adenine + Alpha-D-Ribose 1-phosphate  (cytosol)
   Genes: k141_237_26

28. Purine-nucleoside phosphorylase (Xanthosine)
   Phosphate + Xanthosine <=> Alpha-D-Ribose 1-phosphate + Xanthine  (cytosol)
   Genes: k141_237_26

29. Pyrimidine-nucleoside phosphorylase (cytosine)
   Cytidine + Phosphate <=> Cytosine + Alpha-D-Ribose 1-phosphate  (cytosol)
   Genes: k141_237_28

30. DUTP uridine 5'-phosphotransferase
   DUTP + Uridine => DUDP + UMP + H+  (cytosol)
   Genes: k141_53_372

31. Glutamyl-tRNA synthetase
   ATP + L-Glutamate + TRNA (Glu) => AMP + L-Glutamyl-tRNA(Glu) + Diphosphate  (cytosol)
   Genes: k141_53_43

32. 5-Methylcytosine aminohydrolase, EC 3.5.4.1
   5-Methylcytosine + H2O + H+ => Ammonium + Thymine  (cytosol)
   Genes: k141_260_122 or k141_330_80

33. Purine-nucleoside phosphorylase (Guanosine)
   Guanosine + Phosphate => Guanine + Alpha-D-Ribose 1-phosphate  (cytosol)
   Genes: k141_237_26

34. Pyrimidine-nucleoside phosphorylase (uracil)
   Phosphate + Uridine => Alpha-D-Ribose 1-phosphate + Uracil  (cytosol)
   Genes: k141_237_28

35. UTP cytidine 5'-phosphotransferase
   Cytidine + UTP => CMP + UDP + H+  (cytosol)
   Genes: k141_53_372

36. DCTP uridine 5'-phosphotransferase
   DCTP + Uridine => DCDP + UMP + H+  (cytosol)
   Genes: k141_53_372

37. UTP uridine 5'-phosphotransferase
   Uridine + UTP => UDP + UMP + H+  (cytosol)
   Genes: k141_53_372

38. Uridine kinase (ATP:Uridine)
   ATP + Uridine => ADP + UMP + H+  (cytosol)
   Genes: k141_53_372

39. Uridine kinase (GTP:Uridine)
   GTP + Uridine => GDP + UMP + H+  (cytosol)
   Genes: k141_53_372

40. Uridine kinase (ITP:Uridine)
   ITP + Uridine => IDP + UMP + H+  (cytosol)
   Genes: k141_53_372

41. ITP cytidine 5'-phosphotransferase
   Cytidine + ITP => CMP + IDP + H+  (cytosol)
   Genes: k141_388_76